One subsystem of AGORA2 Salmonella enterica subsp enterica serovar Enteritidis str 33944, a genome-scale metabolic model of Salmonella enterica subsp enterica serovar Enteritidis str 33944, version 2.01: 11 reactions and 19 genes.

1. S-Alkyl-L-cysteine S-oxide alkyl-sulfenate-lyase
   S-Alkyl-L-cysteine S-oxide <-> 2-aminoacrylic acid + Alkyl sulfenate  (cytosol)
   Genes: SEEE3944_RS36575 or WP_000130274.1

2. thiol-containing-reductant:hydroperoxide oxidoreductase
   2 Aryl thiol + Hydroperoxide <-> H2O + alcohol + Oxidized thiol-containing reductant (R-S-S-R)  (cytosol)
   Genes: WP_001068686.1 or WP_000152297.1

3. 2-mercaptoethanesulfonate,acetoacetate:NADP+ oxidoreductase
   Acetoacetate + Coenzyme M + NADP+ <-> CO2 + NADPH + 2-(2-Oxopropylthio)ethanesulfonate  (cytosol)
   Genes: WP_000537407.1

4. S-Methyl-3-phospho-1-thio-D-glycerate phosphohydrolase
   H2O + S-Methyl-3-phospho-1-thio-D-glycerate <-> H+ + S-Methyl-1-thio-D-glycerate + phosphate  (cytosol)
   Genes: SEEE3944_RS44735 or WP_000359649.1

5. Sulfoacetaldehyde acetyltransferase, EC 2.3.3.15
   phosphate + Sulfoacetaldehyde -> Acetyl phosphate + H+ + Sulfite  (cytosol)
   Genes: WP_000132748.1 or SEEE3944_RS27240

6. sulfite reductase (NADPH2), EC 1.8.2.2
   3 H2O + Hydrogen sulfide + 3 NADP+ <-> 5 H+ + 3 NADPH + Sulfite  (cytosol)
   Genes: SEEE3944_RS35490 and SEEE3944_RS35495

7. Thiosulfate Sulfurtransferase, EC 2.8.1.1
   hydrogen cyanide + thiosulfate(2-) <-> H+ + Sulfite + thiocyanate  (cytosol)
   Genes: SEEE3944_RS44945

8. Sulfate adenyltransferase, EC 2.7.7.4
   ATP + GTP + H2O + sulfate -> 5-adenylyl sulfate(2-) + GDP + phosphate + Diphosphate  (cytosol)
   Genes: SEEE3944_RS35425 and (SEEE3944_RS35430 or WP_000372384.1)

9. 3-Phosphoadenylylsulfate:triglucosyl-1-O-alkyl-2-O-acylglycerol 6-sulfotransferase
   alpha-D-Glucosyl-1,6-alpha-D-glucosyl-1,6-alpha-D-glucosyl-1,3-1-O- alkyl-2-O-acylglycerol + Phosphoadenosine phosphosulfate <-> 6-Sulfo-alpha-D-glucosyl-1,6-alpha-D-glucosyl-1,6-alpha-D-glucosyl- 1,3-1-O-alkyl-2-O-acylglycerol + H+ + adenosine 3,5-bismonophosphate(4-)  (cytosol)
   Genes: WP_000460259.1 or WP_000899631.1

10. AMP,sulfite:thioredoxin-disulfide oxidoreductase(adenosine-5-phosphosulfate-forming), EC 1.8.4.10
   H2O + Phosphoadenosine phosphosulfate + Reduced thioredoxin -> AMP + 2 H+ + phosphate + Sulfite + Oxidized thioredoxin  (cytosol)
   Genes: unknown gene and SEEE3944_RS35485

11. Thioredoxin reductase (EC 1.8.1.9)
   H+ + NADPH + Oxidized thioredoxin <-> NADP+ + Reduced thioredoxin  (cytosol)
   Genes: SEEE3944_RS38390

Genes: SEEE3944_RS36575, WP_000130274.1, WP_001068686.1, WP_000152297.1, WP_000537407.1, SEEE3944_RS44735, WP_000359649.1, SEEE3944_RS35485, WP_000132748.1, SEEE3944_RS27240, SEEE3944_RS35425, SEEE3944_RS35430, WP_000372384.1, SEEE3944_RS35490, SEEE3944_RS35495, WP_000460259.1, WP_000899631.1, SEEE3944_RS44945, SEEE3944_RS38390

Subsystem: Sulfur metabolism